De Novo Triacylglycerol Biosynthesis TG(21:0/a-25:0/8:0) (SMP0141755)

Organism: Mus musculus
Category: Metabolite Pathway / Metabolic

Description
A triglyceride (TG, triacylglycerol, TAG, or triacylglyceride) is an ester derived from glycerol and three fatty acids. Triglycerides are the main constituents of body fat in humans and other animals, as well as vegetable fat. They are also present in the blood to enable the bidirectional transference of adipose fat and blood glucose from the liver, and are a major component of human skin oils. (Wikipedia) De novo biosynthesis of triglycerides is also known as the phosphatidic acid pathway, and it is mainly associated with the liver and adipose tissue. All membrane-localized enzymes are coloured dark green in the image. First, dihydroxyacetone phosphate (or glycerone phosphate) from glycolysis is used by the cytosolic enzyme glycerol-3-phosphate dehydrogenase [NAD(+)] to synthesize sn-glycerol 3-phosphate. Second, the mitochondrial outer membrane enzyme glycerol-3-phosphate acyltransferase esterifies an acyl-group to the sn-1 position of sn-glycerol 3-phosphate to form 1-acyl-sn-glycerol 3-phosphate (lysophosphatidic acid or LPA). The next three steps are localized to the endoplasmic reticulum membrane. The enzyme 1-acyl-sn-glycerol-3-phosphate acyltransferase converts LPA into phosphatidic acid (1,2-diacyl-sn-glycerol 3-phosphate) by esterifying an acyl-group to the sn-2 position of the glycerol backbone. Next, magnesium-dependent phosphatidate phosphatase catalyzes the conversion of phosphatidic acid into diacylglycerol. Last, the enzyme diacylglycerol O-acyltransferase synthesizes triacylglycerol from diacylglycerol and a fatty acyl-CoA.

Proteins
Glycerol-3-phosphate dehydrogenase [NAD(+)], cytoplasmic (Gpd1, P13707); Glycerol-3-phosphate dehydrogenase [NAD(+)], cytoplasmic (Gpd1, Q5DTS5); Glycerol-3-phosphate acyltransferase; 1-acyl-sn-glycerol-3-phosphate acyltransferase

Genes in the diagram
Gpam, Agpat1, Lpin1, Dgat1

Metabolites
Anteisopentacosanoyl-CoA; Coenzyme A; DG(21:0/a-25:0/0:0); Dihydroxyacetone phosphate; Glycerol 3-phosphate; Heneicosanoyl-CoA; Hydrogen Ion; LysoPA(21:0/0:0); NAD; NADH; Octanoyl-CoA; PA(21:0/a-25:0); Phosphate; TG(21:0/a-25:0/8:0); Water

Reactions among these elements
1. Dihydroxyacetone phosphate + NADH => Glycerol 3-phosphate + NAD; catalyst: Glycerol-3-phosphate dehydrogenase [NAD(+)], cytoplasmic (Gpd1)
2. Heneicosanoyl-CoA + Glycerol 3-phosphate => Coenzyme A + LysoPA(21:0/0:0); catalyst: Glycerol-3-phosphate acyltransferase (Gpam)
3. LysoPA(21:0/0:0) + Anteisopentacosanoyl-CoA => Coenzyme A + PA(21:0/a-25:0); catalyst: 1-Acyl-sn-glycerol-3-phosphate acyltransferase (Agpat2)
4. PA(21:0/a-25:0) + Water => DG(21:0/a-25:0/0:0) + Phosphate; catalyst: Phosphatidate phosphatase (Lpin1)
5. DG(21:0/a-25:0/0:0) + Octanoyl-CoA => TG(21:0/a-25:0/8:0) + Coenzyme A; catalyst: Diacylglycerol O-acyltransferase

References
PMID 3027100, PMID 3755721, PMID 3015943, PMID 1721057, PMID 16682971, PMID 16141072, PMID 9299423, PMID 14656967, PMID 15367102, PMID 11792863, PMID 11138012, PMID 9789033